Aminobenzoate degradation in Enterococcus mundtii
Subsystem of 53346.53 (emmamglass/Bacterial_Pathogens_GENRE_Database), a genome-scale metabolic model of Enterococcus mundtii. It holds 5 reactions and 7 genes.
The model file names no subsystems; reactions are grouped by the subsystem or pathway that their identifiers have in BiGG, VMH, KEGG or MetaCyc, so a group may be only a fragment of its pathway.
Identifiers like emu:EMQU_0670 are KEGG genes, often of other species, which seem to stand in for this genome's matching genes.

reaction | equation | compartment | EC | gene rule | PMID
rxn27618_c: 4-Nitrophenylphosphatase | 4-Nitrophenyl phosphate + H2O <-> PNP + Phosphate | cytosol | 3.1.3.1, 3.1.3.2, 3.1.3.41 | emu:EMQU_0670 | -
rxn03969_c: vanillin:NAD oxidoreductase | Vanillin + H2O + NAD <-> Vanillate + NADH + 2 H+ | cytosol | 1.2.1.67 | phr:C6569_00880 or pstg:E8M01_18255 | -
rxn01034_c: Benzoyl phosphate phosphohydrolase | Benzoyl phosphate + H2O -> Benzoate + Phosphate + H+ | cytosol | 3.6.1.7 | emu:EMQU_1910 | -
rxn03869_c: Acylamide aminohydrolase | Benzamide + H2O -> NH3 + Benzoate | cytosol | 3.5.1.4 | lagg:B0E33_10030 or emu:EMQU_1427 | -
rxn07541_c: rxn07541 | o-Nitrobenzoate + 2 NADPH + 2 H+ <-> o-Hydroxylaminobenzoate + H2O + 2 NADP | cytosol | 1.7.1.- | ag:BAF56676 | -